AGORA2 Shigella flexneri 2a strain BS1025: Cell wall biosynthesis
Organism: Shigella flexneri 2a strain BS1025
33 reactions and 20 genes.

1. glucosamine-1-phosphate N-acetyltransferase (G1PACT), EC 2.3.1.157
   Acetyl-CoA + D-Glucosamine 1-phosphate -> N-Acetyl-D-glucosamine 1-phosphate + Coenzyme A + proton  (cytosol)
   Genes: ABY54_RS21285 and ABY54_RS21285

2. glutamine synthetase (uaaAgld) (GLNSP1), EC 6.3.1.2
   ATP + Ammonium + Undecaprenyl-diphospho-N-acetylmuramoyl-(N-acetylglucosamine)-L-alanyl-D-glutamyl-L-lysyl-D-alanyl-D-alanine -> ADP + proton + hydrogenphosphate + Undecaprenyl-diphospho-N-acetylmuramoyl-(N-acetylglucosamine)-L-alanyl-D-glutaminyl-L-lysyl-D-alanyl-D-alanine  (cytosol)
   Genes: ABY54_RS16260

3. Hexadecanoyl(palmitoyl)-glycerol-3-phosphate O-acyltransferase (HDG3PACT)
   Glycerol 3-phosphate + fa6coa,Iso-C16:0 CoA Isohexadecanoyl-CoA <-> 1-hexadecanoyl-sn-glycerol 3-phosphate + Coenzyme A  (cytosol)
   Genes: ABY54_RS13395 or (ABY54_RS15870 and ABY54_RS05310)

4. phosphoglucosamine mutase (PGAMT), EC 5.4.2.10
   D-Glucosamine 1-phosphate <-> D-Glucosamine 6-phosphate  (cytosol)
   Genes: ABY54_RS08815

5. Stearoyl-glycerol-3-phosphate O-acyltransferase (SGAT)
   Glycerol 3-phosphate + Stearoyl-CoA (n-C18:0CoA) -> 1-octadecanoyl-sn-glycerol 3-phosphate + Coenzyme A  (cytosol)
   Genes: ABY54_RS13395 or (ABY54_RS15870 and ABY54_RS05310)

6. Tetradecanoyl-CoA(myristoyl)-glycerol-3-phosphate O-acyltransferase (TDG3PACT)
   Glycerol 3-phosphate + Tetradecanoyl-CoA (n-C14:0CoA) <-> 1-tetradecanoyl-sn-glycerol 3-phosphate + Coenzyme A  (cytosol)
   Genes: ABY54_RS13395 or (ABY54_RS15870 and ABY54_RS05310)

7. dTDP-4-amino-4,6-dideoxy-D-glucose transaminase (TDPAGTA), EC 2.6.1.59
   dTDP-4-dehydro-6-deoxy-alpha-D-glucose(2-) + L-glutamate -> 2-Oxoglutarate + dTDP-4-amino-4,6-dideoxy-D-galactose  (cytosol)
   Genes: ABY54_RS11505

8. dTDP-4-amino-4,6-dideoxy-D-glucose acetyltransferase (TDPADGAT), EC 2.3.1.210
   Acetyl-CoA + dTDP-4-amino-4,6-dideoxy-D-galactose -> Coenzyme A + dTDP-4-acetamido-4,6-dideoxy-D-galactose + proton  (cytosol)
   Genes: ABY54_RS11500

9. DTDP-4-Dehydrorhamnose 3, 5-Epimerase (TDPDRE), EC 5.1.3.13
   dTDP-4-dehydro-6-deoxy-alpha-D-glucose(2-) -> dTDP-4-dehydro-6-deoxy-L-mannose(2-)  (cytosol)
   Genes: ABY54_RS14445

10. myristoyl-lipoteichoic acid synthesis (n=24), linked, N-acetylglucosamine substituted (TECA5S140), EC 2.7.8.-
   Myristoyllipoteichoic acid (n=24), linked, unsubstituted + 24 UDP-N-acetyl-alpha-D-glucosamine(2-) <-> 24 proton + Myristoyllipoteichoic acid (n=24), linked, N-acetyl-D-glucosamine + 24 UDP  (cytosol)
   Genes: ABY54_RS11470

11. palmitoyl-lipoteichoic acid synthesis (n=24), linked, N-acetylglucosamine substituted (TECA5S160), EC 2.7.8.-
   Palmitoyllipoteichoic acid (n=24), linked, unsubstituted + 24 UDP-N-acetyl-alpha-D-glucosamine(2-) <-> 24 proton + Palmitoyllipoteichoic acid (n=24), linked, N-acetyl-D-glucosamine + 24 UDP  (cytosol)
   Genes: ABY54_RS11470

12. stearoyl-lipoteichoic acid synthesis (n=24), linked, N-acetylglucosamine substituted (TECA5S180), EC 2.7.8.-
   Stearoyllipoteichoic acid (n=24), linked, unsubstituted + 24 UDP-N-acetyl-alpha-D-glucosamine(2-) <-> 24 proton + Stearoyllipoteichoic acid (n=24), linked, N-acetyl-D-glucosamine + 24 UDP  (cytosol)
   Genes: ABY54_RS11470

13. anteisopentadecanoyl-lipoteichoic acid synthesis (n=24), linked, N-acetylglucosamine substituted (TECA5SAI15), EC 2.7.8.-
   Anteisopentadecanoyllipoteichoic acid (n=24), linked, unsubstituted + 24 UDP-N-acetyl-alpha-D-glucosamine(2-) <-> Anteisopentadecanoyllipoteichoic acid (n=24), linked, N-acetyl-D-glucosamine + 24 proton + 24 UDP  (cytosol)
   Genes: ABY54_RS11470

14. anteisoheptadecanoyl-lipoteichoic acid synthesis (n=24), linked, N-acetylglucosamine substituted (TECA5SAI17), EC 2.7.8.-
   Anteisoheptadecanoyllipoteichoic acid (n=24), linked, unsubstituted + 24 UDP-N-acetyl-alpha-D-glucosamine(2-) <-> Anteisoheptadecanoyllipoteichoic acid (n=24), linked, N-acetyl-D-glucosamine + 24 proton + 24 UDP  (cytosol)
   Genes: ABY54_RS11470

15. isotetradecanoyl-lipoteichoic acid synthesis (n=24), linked, N-acetylglucosamine substituted (TECA5SI14), EC 2.7.8.-
   Isotetradecanoyllipoteichoic acid (n=24), linked, unsubstituted + 24 UDP-N-acetyl-alpha-D-glucosamine(2-) <-> 24 proton + Isotetradecanoyllipoteichoic acid (n=24), linked, N-acetyl-D-glucosamine + 24 UDP  (cytosol)
   Genes: ABY54_RS11470

16. isopentadecanoyl-lipoteichoic acid synthesis (n=24), linked, N-acetylglucosamine substituted (TECA5SI15), EC 2.7.8.-
   Isopentadecanoyllipoteichoic acid (n=24), linked, unsubstituted + 24 UDP-N-acetyl-alpha-D-glucosamine(2-) <-> 24 proton + Isopentadecanoyllipoteichoic acid (n=24), linked, N-acetyl-D-glucosamine + 24 UDP  (cytosol)
   Genes: ABY54_RS11470

17. isohexadecanoyl-lipoteichoic acid synthesis (n=24), linked, N-acetylglucosamine substituted (TECA5SI16), EC 2.7.8.-
   Isohexadecanoyllipoteichoic acid (n=24), linked, unsubstituted + 24 UDP-N-acetyl-alpha-D-glucosamine(2-) <-> 24 proton + Isohexadecanoyllipoteichoic acid (n=24), linked, N-acetyl-D-glucosamine + 24 UDP  (cytosol)
   Genes: ABY54_RS11470

18. isoheptadecanoyl-lipoteichoic acid synthesis (n=24), linked, N-acetylglucosamine substituted (TECA5SI17), EC 2.7.8.-
   Isoheptadecanoyllipoteichoic acid (n=24), linked, unsubstituted + 24 UDP-N-acetyl-alpha-D-glucosamine(2-) <-> 24 proton + Isoheptadecanoyllipoteichoic acid (n=24), linked, N-acetyl-D-glucosamine + 24 UDP  (cytosol)
   Genes: ABY54_RS11470

19. UDP-N-acetylenolpyruvoylglucosamine reductase (UAPGR), EC 1.1.1.158
   proton + Nicotinamide adenine dinucleotide phosphate - reduced + UDP-N-acetyl-3-O-(1-carboxyvinyl)-D-glucosamine -> Nicotinamide adenine dinucleotide phosphate + UDP-N-acetylmuramate  (cytosol)
   Genes: ABY54_RS03155

20. UDP-N-acetylmuramoyl-L-alanine synthetase (UAMAS), EC 6.3.2.8
   L-alanine + ATP + UDP-N-acetylmuramate -> ADP + proton + hydrogenphosphate + UDP-N-acetylmuramoyl-L-alanine  (cytosol)
   Genes: ABY54_RS00325

21. UDP-N-acetylmuramoyl-L-alanyl-D-glutamate synthetase (UAMAGS), EC 6.3.2.9
   ATP + D-Glutamate + UDP-N-acetylmuramoyl-L-alanine -> ADP + proton + hydrogenphosphate + UDP-N-acetylmuramoyl-L-alanyl-D-glutamate  (cytosol)
   Genes: ABY54_RS00310

22. UDP-N-acetylmuramoyl-L-alanyl-D-glutamyl-meso-2,6-diaminopimelate synthetase (UAAGDS), EC 6.3.2.13
   meso-2,6-Diaminoheptanedioate + ATP + UDP-N-acetylmuramoyl-L-alanyl-D-glutamate -> ADP + proton + hydrogenphosphate + UDP-N-acetylmuramoyl-L-alanyl-D-gamma-glutamyl-meso-2,6-diaminopimelate  (cytosol)
   Genes: ABY54_RS00295

23. UDP-N-acetylmuramoyl-L-alanyl-D-glutamyl-meso-2,6-diaminopimeloyl-D-alanyl-D-alanine synthetase (UGMDDS), EC 6.3.2.15
   D-Alanyl-D-alanine + ATP + UDP-N-acetylmuramoyl-L-alanyl-D-gamma-glutamyl-meso-2,6-diaminopimelate -> ADP + proton + hydrogenphosphate + UDP-N-acetylmuramoyl-L-alanyl-D-glutamyl-meso-2,6-diaminopimeloyl-D-alanyl-D-alanine  (cytosol)

24. phospho-N-acetylmuramoyl-pentapeptide-transferase (meso-2,6-diaminopimelate) (PAPPT3), EC 2.7.8.13
   Undecaprenyl phosphate + UDP-N-acetylmuramoyl-L-alanyl-D-glutamyl-meso-2,6-diaminopimeloyl-D-alanyl-D-alanine -> Undecaprenyl-diphospho-N-acetylmuramoyl-L-alanyl-D-glutamyl-meso-2,6-diaminopimeloyl-D-alanyl-D-alanine + UMP  (cytosol)
   Genes: ABY54_RS00305

25. UDP-N-acetylglucosamine-N-acetylmuramyl-(pentapeptide)pyrophosphoryl-undecaprenol N-acetylglucosamine transferase (UAGPT3), EC 2.4.1.227
   UDP-N-acetyl-alpha-D-glucosamine(2-) + Undecaprenyl-diphospho-N-acetylmuramoyl-L-alanyl-D-glutamyl-meso-2,6-diaminopimeloyl-D-alanyl-D-alanine -> proton + Undecaprenyl-diphospho-N-acetylmuramoyl-(N-acetylglucosamine)-L-ala-D-glu-meso-2,6-diaminopimeloyl-D-ala-D-ala + UDP  (cytosol)
   Genes: ABY54_RS00320

26. glutamine synthetase (uaagmda) (GLNSP3), EC 6.3.1.2
   ATP + Ammonium + Undecaprenyl-diphospho-N-acetylmuramoyl-(N-acetylglucosamine)-L-ala-D-glu-meso-2,6-diaminopimeloyl-D-ala-D-ala -> ADP + proton + hydrogenphosphate + Undecaprenyl-diphospho-N-acetylmuramoyl-(N-acetylglucosamine)-L-alanyl-D-glutaminyl-meso-2,6-diaminopimeloyl-D-alanyl-D-alanine  (cytosol)
   Genes: ABY54_RS16260

27. Peptidoglycan subunit synthesis (PEPGLY)
   Peptidoglycan polymer (n-1 subunits) + proton + Undecaprenyl-diphospho-N-acetylmuramoyl-(N-acetylglucosamine)-L-ala-D-glu-meso-2,6-diaminopimeloyl-D-ala-D-ala -> Peptidoglycan polymer (n subunits) + Carbon dioxide + Undecaprenyl diphosphate  (cytosol)
   Genes: ABY54_RS12235 or ABY54_RS02350

28. undecaprenyl-diphosphatase (UDCPDP), EC 3.6.1.27
   Water + Undecaprenyl diphosphate -> proton + hydrogenphosphate + Undecaprenyl phosphate  (cytosol)
   Genes: ABY54_RS15880

29. UDP-N-acetylglucosamine:undecaprenylphosphate N-acetylglucosamine -1-phosphate transferase (ACGAMT), EC 2.7.8.33
   UDP-N-acetyl-alpha-D-glucosamine(2-) + Undecaprenyl phosphate -> UMP + Undecaprenyl diphospho N-acetyl-glucosamine  (cytosol)
   Genes: ABY54_RS11470

30. phospho-N-acetylmuramoyl-pentapeptide-transferase (gamma-glutamate) (PAPPT2), EC 2.7.8.13
   UDP-N-acetylmuramoyl-L-alanyl-gamma-D-glutamyl-L-lysyl-D-alanyl-D-alanine + Undecaprenyl phosphate -> Undecaprenyl-diphospho-N-acetylmuramoyl-L-alanyl-gamma-D-glutamyl-L-lysyl-D-alanyl-D-alanine + UMP  (cytosol)
   Genes: ABY54_RS00305

31. UDP-N-acetylglucosamine-N-acetylmuramyl-(pentapeptide)pyrophosphoryl-undecaprenol N-acetylglucosamine transferase (UAGPT2), EC 2.4.1.227
   Undecaprenyl-diphospho-N-acetylmuramoyl-L-alanyl-gamma-D-glutamyl-L-lysyl-D-alanyl-D-alanine + UDP-N-acetyl-alpha-D-glucosamine(2-) -> proton + Undecaprenyl-diphospho-N-acetylmuramoyl-(N-acetylglucosamine)-L-alanyl-gamma-D-glutamyl-L-lysyl-D-alanyl-D-alanine + UDP  (cytosol)
   Genes: ABY54_RS00320

32. glutamine synthetase (uaaGgla) (GLNSP2), EC 6.3.1.2
   ATP + Ammonium + Undecaprenyl-diphospho-N-acetylmuramoyl-(N-acetylglucosamine)-L-alanyl-gamma-D-glutamyl-L-lysyl-D-alanyl-D-alanine -> ADP + proton + hydrogenphosphate + Undecaprenyl-diphospho-N-acetylmuramoyl-(N-acetylglucosamine)-L-alanyl-D-isoglutaminyl-L-lysyl-D-alanyl-D-alanine  (cytosol)
   Genes: ABY54_RS16260

33. Undecaprenyl diphosphate synthase (UDCPDPS), EC 2.5.1.31
   Farnesyl diphosphate + 8 Isopentenyl diphosphate -> 8 Diphosphate + Undecaprenyl diphosphate  (cytosol)
   Genes: ABY54_RS12350

Genes: ABY54_RS11470, ABY54_RS21285, ABY54_RS16260, ABY54_RS13395, ABY54_RS15870, ABY54_RS05310, ABY54_RS00305, ABY54_RS12235, ABY54_RS02350, ABY54_RS08815, ABY54_RS11500, ABY54_RS11505, ABY54_RS14445, ABY54_RS00295, ABY54_RS00320, ABY54_RS00310, ABY54_RS00325, ABY54_RS03155, ABY54_RS15880, ABY54_RS12350